Methionine and cysteine metabolism in Escherichia coli KTE23
Subsystem of AGORA2 Escherichia coli KTE23, a genome-scale metabolic model of Escherichia coli KTE23, version 2.01. It holds 30 reactions and 39 genes.

1. homoserine O-succinyltransferase (HSST), EC 2.3.1.46
   L-homoserine + Succinyl-CoA => Coenzyme A + O-Succinyl-L-homoserine  (cytosol)
   Genes: 1169342.3.4.peg

2. O-succinylhomoserine lyase reversible (SHSL1r), EC 4.2.99.9
   L-cysteine + O-Succinyl-L-homoserine <=> L-cystathionine + proton + Succinate  (cytosol)
   Genes: WEE_RS00840 or WP_000197203.1

3. cystathionine b-lyase (CYSTL), EC 4.4.1.8
   L-cystathionine + Water => L-homocysteine + Ammonium + Pyruvate  (cytosol)
   Genes: 1169342.3.3547_18.peg

4. Adenosylhomocysteinase (AHC), EC 3.3.1.1
   S-Adenosyl-L-homocysteine + Water <=> Adenosine + L-homocysteine  (cytosol)
   Genes: WP_000997105.1 or WEE_RS01430

5. Cystathionine Beta-Synthase (CYSTS), EC 4.2.1.22
   L-homocysteine + L-serine => L-cystathionine + Water  (cytosol)
   Genes: 1169342.3.2905_5.peg or 1169342.3.2911_5.peg

6. Methionine Synthase (METS), EC 2.1.1.13
   5-Methyltetrahydrofolate + L-homocysteine => proton + L-methionine + 5,6,7,8-Tetrahydrofolate  (cytosol)
   Genes: 1169342.3.9.peg

7. Methionine Adenosyltransferase (METAT), EC 2.5.1.6
   ATP + Water + L-methionine => S-Adenosyl-L-methionine + hydrogenphosphate + Diphosphate  (cytosol)
   Genes: WEE_RS06165

8. Methyltransferase (5MTHCYST), EC 2.1.1.-
   5 Methyltetrahydropteroyltri L glutamate + S-Adenosyl-L-homocysteine + proton <=> S-Adenosyl-L-methionine + Tetrahydropteroyltri L glutamate  (cytosol)
   Genes: WP_001525961.1 or WEE_RS01500

9. S-adenosyl-L-methionine:(S)-coclaurine-N-methyltransferase (AMETCMT)
   S-Adenosyl-L-methionine + (S)-Coclaurine <=> S-Adenosyl-L-homocysteine + proton + (S)-N-Methylcoclaurine  (cytosol)
   Genes: WEE_RS13170 or WP_001524715.1

10. S-adenosylhomocysteine nucleosidase reversible (AHCYSNS_r), EC 3.2.2.9
   S-Adenosyl-L-homocysteine + Water <=> Adenine + S-Ribosyl-L-homocysteine  (cytosol)
   Genes: WEE_RS19705 and WEE_RS19705

11. S-ribosylhomocysteine cleavage enzyme (RHCCE), EC 4.4.1.21
   S-Ribosyl-L-homocysteine => 4,5-dihydroxy-2,3-pentanedione + L-homocysteine  (cytosol)
   Genes: WP_001130211.1 or WEE_RS07540

12. 5 methyltetrahydropteroyltriglutamate homocysteine S methyltransferase (MTHPTGHM), EC 2.1.1.14
   5 Methyltetrahydropteroyltri L glutamate + L-homocysteine => L-methionine + Tetrahydropteroyltri L glutamate  (cytosol)
   Genes: 1169342.3.4427_18.peg

13. methionine g lyase (METGL), EC 4.4.1.11
   Water + L-methionine => 2-Oxobutanoate + Methanethiol + Ammonium  (cytosol)
   Genes: WEE_RS11460

14. O-succinylhomoserine lyase (elimination), reversible (SHSL4r), EC 4.2.99.9
   Water + O-Succinyl-L-homoserine <=> 2-Oxobutanoate + proton + Ammonium + Succinate  (cytosol)
   Genes: WEE_RS00840 or WP_000197203.1

15. L-methionine methanethiol-lyase (METML)
   L-methionine <=> 2-Aminobut-2-enoate + Methanethiol  (cytosol)
   Genes: WEE_RS11460

16. L-methionine-S-oxide reductase, reversible (METSOXR1r), EC 1.8.4.13, 1.8.4.14
   L-Methionine Sulfoxide + Reduced thioredoxin <=> Water + L-methionine + Oxidized thioredoxin  (cytosol)
   Genes: WEE_RS21385

17. cysteine synthase (Thiosulfate) (CYSS3r), EC 2.5.1.47
   O-Acetyl-L-serine + Reduced thioredoxin + thiosulfate(2-) <=> Acetate + L-cysteine + proton + Sulfite + Oxidized thioredoxin  (cytosol)
   Genes: WEE_RS08835

18. Cysteine Desulfhydrase (CYSDS), EC 4.4.1.1
   L-cysteine + Water => Hydrogen sulfide + Ammonium + Pyruvate  (cytosol)
   Genes: WEE_RS05705

19. cysteine synthase (CYSS), EC 2.5.1.47
   O-Acetyl-L-serine + Hydrogen sulfide => Acetate + L-cysteine + proton  (cytosol)
   Genes: 1169342.3.2905_5.peg or 1169342.3.2911_5.peg

20. Cysteine Transaminase (CYSTA), EC 2.6.1.1, 2.6.1.3
   2-Oxoglutarate + L-cysteine <=> L-glutamate + 3-mercaptopyruvate  (cytosol)
   Genes: WP_001525950.1

21. 2-keto-4-methylthiobutyrate transamination (UNK3), EC 2.6.1.5, 2.6.1.57
   2-keto-4-methylthiobutyrate + L-glutamate => 2-Oxoglutarate + L-methionine  (cytosol)
   Genes: WEE_RS17585

22. 3-Mercaptopyruvate:Cyanide Sulfurtransferase (HMR_6515), EC 2.8.1.2
   3-mercaptopyruvate + Sulfite => Pyruvate + thiosulfate(2-)  (cytosol)
   Genes: WEE_RS16815 or WP_000951213.1

23. 3-sulfolactate bisulfite-lyase (SLBSL)
   3-Sulfolactate <=> proton + Pyruvate + Sulfite  (cytosol)
   Genes: WEE_RS12725 or WP_001237802.1

24. 3-Mercaptolactate:NAD+ Oxidoreductase (MCLOR), EC 1.1.1.27
   3-Mercaptolactate + Nicotinamide adenine dinucleotide <=> proton + 3-mercaptopyruvate + Nicotinamide adenine dinucleotide - reduced  (cytosol)
   Genes: WEE_RS02740

25. 3-Mercaptopyruvate Sulfurtransferase (MCPST), EC 2.8.1.2
   hydrogen cyanide + 3-mercaptopyruvate => proton + Pyruvate + thiocyanate  (cytosol)
   Genes: WP_000951213.1 or WEE_RS16815

26. O-Acetyl-L-homoserine succinate-lyase (adding cysteine) (METB1), EC 2.5.1.48
   O-Acetyl-L-homoserine + L-cysteine => Acetate + L-cystathionine + proton  (cytosol)
   Genes: 1169342.3.4559.peg

27. S-adenosyl-L-methionine:S-adenosyl-L-methionine 3-amino-3-carboxypropyltransferase (AMTH3A3CPT)
   3 S-Adenosyl-L-methionine <=> 3 5-Methylthioadenosine + 4 proton + Nicotianamine  (cytosol)
   Genes: WEE_RS08835

28. RE3009C
   Phosphoadenosine phosphosulfate + Reduced thioredoxin => 2 proton + adenosine 3,5-bismonophosphate(4-) + Sulfite + Oxidized thioredoxin  (cytosol)
   Genes: (WEE_RS07135 and unknown gene) or WP_001524417.1

29. Serine acetyltransferase (EC 2.3.1.30) (SERATi)
   Acetyl-CoA + L-serine => O-Acetyl-L-serine + Coenzyme A  (cytosol)
   Genes: 1169342.3.4179_1.peg or 1169342.3.844_4.peg

30. L-Serine Ammonia-Lyase Ec:4.3.1.17 (r0060)
   L-serine => Ammonium + Pyruvate  (cytosol)
   Genes: WP_000624295.1 or WP_000622132.1 or ((WEE_RS06925 or WEE_RS11960 or WEE_RS05140) and (WEE_RS05140 or WEE_RS06925 or WEE_RS11960))

Genes: WP_001525961.1, WEE_RS01500, WP_000997105.1, WEE_RS01430, WEE_RS19705, WEE_RS13170, WP_001524715.1, WEE_RS08835, WEE_RS05705, 1169342.3.2905_5.peg, 1169342.3.2911_5.peg, WP_001525950.1, 1169342.3.3547_18.peg, WEE_RS16815, WP_000951213.1, 1169342.3.4.peg, WEE_RS02740, WEE_RS06165, 1169342.3.4559.peg, WEE_RS11460, 1169342.3.9.peg, WEE_RS21385, 1169342.3.4427_18.peg, WEE_RS07135, WP_001524417.1, WP_001130211.1, WEE_RS07540, 1169342.3.4179_1.peg, 1169342.3.844_4.peg, WEE_RS00840, WP_000197203.1, WEE_RS12725, WP_001237802.1, WEE_RS17585, WP_000624295.1, WP_000622132.1, WEE_RS06925, WEE_RS11960, WEE_RS05140